One subsystem of YT_bin_42_pep (JianfengLiu1/Biohydrogen_GEMs_iMeta), a genome-scale metabolic model of an organism or community that the file does not name: 3 reactions and 2 genes.
The model file names no subsystems; reactions are grouped by the subsystem or pathway that their identifiers have in BiGG, VMH, KEGG or MetaCyc, so a group may be only a fragment of its pathway.

1. Adenylate kinase (d form)
   DAMP + DATP ⇌ 2 DADP  (cytosol)
   Genes: YT_bin_42_GM001740

2. ADPglucose diphosphatase, EC 3.6.1.13, 3.6.1.21, 3.6.1.9
   ADPglucose + H2O → AMP + D-Glucose 1-phosphate + 2 H+  (cytosol)

3. Nucleoside-diphosphate kinase (ATP dIDP), EC 2.7.4.6
   ATP + DIDP; 2'-deoxyinosine-5'-diphosphate(3-) ⇌ ADP + DITP(4-)  (cytosol)
   Genes: YT_bin_42_GM001699

Genes: YT_bin_42_GM001740, YT_bin_42_GM001699

Subsystem: Nucleotides